Cardiolipin Biosynthesis CL(12:0/i-14:0/a-15:0/18:0) (SMP0193684)

Organism: Homo sapiens
Category: Metabolite Pathway / Metabolic

Summary:
Cardiolipin (CL) is an important component of the inner mitochondrial membrane where it constitutes about 20% of the total lipid composition. It is essential for the optimal function of numerous enzymes that are involved in mitochondrial energy metabolism (Wikipedia). Cardiolipin biosynthesis occurs mainly in the mitochondria, but there also exists an alternative synthesis route for CDP-diacylglycerol that takes place in the endoplasmic reticulum. This second route may supplement this pathway. All membrane-localized enzymes are coloured dark green in the image. First, dihydroxyacetone phosphate (or glycerone phosphate) from glycolysis is used by the cytosolic enzyme glycerol-3-phosphate dehydrogenase [NAD(+)] to synthesize sn-glycerol 3-phosphate. Second, the mitochondrial outer membrane enzyme glycerol-3-phosphate acyltransferase esterifies an acyl-group to the sn-1 position of sn-glycerol 3-phosphate to form 1-acyl-sn-glycerol 3-phosphate (lysophosphatidic acid or LPA). Third, the enzyme 1-acyl-sn-glycerol-3-phosphate acyltransferase converts LPA into phosphatidic acid (PA or 1,2-diacyl-sn-glycerol 3-phosphate) by esterifying an acyl-group to the sn-2 position of the glycerol backbone. PA is then transferred to the inner mitochondrial membrane to continue cardiolipin synthesis. Fourth, magnesium-dependent phosphatidate cytidylyltransferase catalyzes the conversion of PA into CDP-diacylglycerol. Fifth, CDP-diacylglycerol--glycerol-3-phosphate 3-phosphatidyltransferase synthesizes phosphatidylglycerophosphate (PGP). Sixth, phosphatidylglycerophosphatase and protein-tyrosine phosphatase dephosphorylates PGP to form phosphatidylglycerol (PG). Last, cardiolipin synthase catalyzes the synthesis of cardiolipin by transferring a phosphatidyl group from a second CDP-diacylglycerol to PG. It requires a divalent metal cation cofactor.

Reactions among these elements:
1. Dihydroxyacetone phosphate + NADH => Glycerol 3-phosphate + NAD; catalysed by Glycerol-3-phosphate dehydrogenase [NAD(+)], cytoplasmic (GPD1)
2. Lauroyl-CoA + Glycerol 3-phosphate => Coenzyme A + LysoPA(12:0/0:0); catalysed by Glycerol-3-phosphate acyltransferase (GPAM), glycerol-3-phosphate acyltransferase

Proteins:
Glycerol-3-phosphate dehydrogenase [NAD(+)], cytoplasmic (GPD1, P21695); 1-Acyl-sn-glycerol-3-phosphate acyltransferase epsilon (AGPAT5, Q9NUQ2); Phosphatidate cytidylyltransferase 2 (CDS2, O95674); CDP-diacylglycerol--glycerol-3-phosphate 3-phosphatidyltransferase, mitochondrial (PGS1, Q32NB8); Phosphatidylglycerophosphatase and protein-tyrosine phosphatase 1 (PTPMT1, Q8WUK0); Cardiolipin synthase (CRLS1, Q9UJA2); Glycerol-3-phosphate acyltransferase

Genes in the diagram:
GPAM

Metabolites:
Coenzyme A; Cytidine monophosphate; Cytidine triphosphate; Dihydroxyacetone phosphate; Glycerol 3-phosphate; Hydrogen Ion; Isotetradecanoyl-CoA; Lauroyl-CoA; LysoPA(12:0/0:0); NAD; NADH; PG(16:0/16:0); Phosphate; Pyrophosphate; Water

References:
PMID 16678169, PMID 21173190, PMID 22409430, PMID 18238778, PMID 24549054, PMID 7772607, PMID 14702039, PMID 17974005